Pathway: Vancomycin resistance - Achromobacter xylosoxidans NH44784-1996
KEGG pathway axo01502
Organism: Achromobacter xylosoxidans NH44784-1996 (Prokaryotes > Bacteria > Betaproteobacteria > Achromobacter)
Derived from the reference map by orthology, which does not show that the pathway is active here.
Class: Human Diseases > Drug resistance: antimicrobial

Vancomycin (VCM) is a glycopeptide antibiotic agent that inhibits the synthesis of peptidolgycan in the production of bacterial cell walls. It is active in most Gram-positive bacteria and acts by binding to the D-Ala-D-Ala C-terminus of pentapeptide, thus blocking the addition of subunits to the peptidoglycan backbone. The resistance to VCM was first described among enterococci in the late 1980s in Europe. Subsequently, vancomycin-resistant enteococci (VRE) have been observed in many countries. The genes encoding resistance are carried on plasmids that can tranfer themselves from cell to cell and on tranponsons that can jump from plamids to the chromosome. Up to now, at least six resistance operon types are characterized, namely VanA, VanB, VanC, VanD, VanE and VanG. The VanA and VanB operons are detected on plasmids or in the chromosome, whereas the rest are found in the chromosome. In addition, Streptomyces, which is non-pathogenic, non-glycopeptide-producing actinomycete, also shows high-level resistance to VCM. In Streptomyces, novel genes (vanK and vanJ) are characterized with no counterparts found in the resistance clusters of pathogenic bacteria. The expression of vancomycin resistance pathway is induced by the VanS-VanR two component system, and D-Ala-D-Lac or D-Ala-D-Ser dipsipeptides are formed in place of D-Ala-D-Ala dipeptide. Thus, VCM cannot bind to pentadepsipeptide[D-Lac] or pentadepsipeptide[D-Ser]. The D-Ala-D-Lac variation shows high levels of resistance to VCM, especially in VanA type, wheras the D-Ala-D-Ser variation shows low levels of resistance. The modified pepidoglycan can interact with cross-linking enzymes (PBPs), thus cell wall is successfully formed.

Genes:
- NH44784_013391: D-alanine--D-alanine ligase [K01921; EC 6.3.2.4]
- NH44784_014421: Alanine racemase [K01775; EC 5.1.1.1]
- NH44784_056801: Alanine racemase, catabolic [K01775; EC 5.1.1.1]
- NH44784_013441: Phospho-N-acetylmuramoyl-pentapeptide-transferase [K01000; EC 2.7.8.13]
- NH44784_013411: UDP-N-acetylglucosamine--N-acetylmuramyl-(pentapeptide) pyrophosphoryl-undecaprenol N-acetylglucosamine transferase [K02563; EC 2.4.1.227]
